Amino acids and related molecules in Hungatella hathewayi WAL 18680
Subsystem of EMBL GEMs Hungatella hathewayi WAL 18680, a genome-scale metabolic model of Hungatella hathewayi WAL 18680. It holds 7 reactions and 6 genes.
The model file names no subsystems; reactions are grouped by the subsystem or pathway that their identifiers have in BiGG, VMH, KEGG or MetaCyc, so a group may be only a fragment of its pathway.

1. D alanyl aminopeptidase, EC 3.4.13.22
   D-Alanyl-D-alanine + H2O → 2 D-Alanine  (extracellular space)
   Genes: WP_080568942.1

2. Dihydroxy acid dehydratase  2 3 dihydroxy 3 methylpentanoate
   (R)-2,3-Dihydroxy-3-methylpentanoate → H2O + R 2 Oxo 3 methylpentanoate  (cytosol)
   Genes: WP_006778836.1

3. Isoleucine dehydrogenase, EC 1.4.1.20, 1.4.1.9
   H2O + L-Isoleucine + NAD+ ⇌ H+ + NADH + Ammonium + R 2 Oxo 3 methylpentanoate  (cytosol)

4. Histidinol phosphate transaminase, EC 2.6.1.9
   L-Glutamate + 3-(Imidazol-4-yl)-2-oxopropyl phosphate → 2-Oxoglutarate + H+ + L-Histidinol phosphate  (cytosol)
   Genes: WP_034858791.1 or WP_034859287.1

5. Ornithine carbamoyltransferase, EC 2.1.3.3
   Carbamoyl phosphate + L Ornithine ⇌ L-Citrulline + H+ + Phosphate  (cytosol)
   Genes: WP_006781277.1

6. L methionine R oxide reductase  trdrd
   Reduced thioredoxin + L methionine R oxide → H2O + L-Methionine + Oxidized thioredoxin  (cytosol)
   Genes: WP_006781794.1

7. L methionine R oxide  H2O2
   Hydrogen peroxide + L-Methionine → H2O + L methionine R oxide  (cytosol)
   Genes: WP_006781794.1